Lysine biosynthesis - Streptococcus anginosus C238
KEGG pathway sanc00300
Organism: Streptococcus anginosus C238 (Prokaryotes > Bacteria > Bacilli > Streptococcus)
Derived from the reference map by orthology, which does not show that the pathway is active here.
Class: Metabolism > Amino acid metabolism

[Lysine biosynthesis, acetyl-DAP pathway, aspartate => lysine (module M00525, partly present)]
Step 1: L-Aspartate => 4-Phospho-L-aspartate. ATP + L-Aspartate <=> ADP + 4-Phospho-L-aspartate (R00480, EC 2.7.2.4). Catalysed by aspartate kinase: lysC (SANR_0296).
Step 2: 4-Phospho-L-aspartate => L-Aspartate 4-semialdehyde. L-Aspartate 4-semialdehyde + Orthophosphate + NADP+ <=> 4-Phospho-L-aspartate + NADPH + H+ (R02291, EC 1.2.1.11). Catalysed by aspartate-semialdehyde dehydrogenase: asd (SANR_1212).
Step 3: L-Aspartate 4-semialdehyde => (2S,4S)-4-Hydroxy-2,3,4,5-tetrahydrodipicolinate. Reaction R10147. No gene is listed for this step.
Step 4: (2S,4S)-4-Hydroxy-2,3,4,5-tetrahydrodipicolinate => 2,3,4,5-Tetrahydrodipicolinate. 2,3,4,5-Tetrahydrodipicolinate + NAD+ + H2O <=> (2S,4S)-4-Hydroxy-2,3,4,5-tetrahydrodipicolinate + NADH + H+ (R04198, EC 1.17.1.8). Catalysed by 4-hydroxy-tetrahydrodipicolinate reductase: dapB (SANR_0799). Alternatively: 2,3,4,5-Tetrahydrodipicolinate + NADP+ + H2O <=> (2S,4S)-4-Hydroxy-2,3,4,5-tetrahydrodipicolinate + NADPH + H+ (R04199, EC 1.17.1.8). Catalysed by 4-hydroxy-tetrahydrodipicolinate reductase: dapB.
Step 5: 2,3,4,5-Tetrahydrodipicolinate => N-Acetyl-L-2-amino-6-oxopimelate. Reaction R04364. No gene is listed for this step.
Step 6: N-Acetyl-L-2-amino-6-oxopimelate => N6-Acetyl-LL-2,6-diaminoheptanedioate. N6-Acetyl-LL-2,6-diaminoheptanedioate + 2-Oxoglutarate <=> N-Acetyl-L-2-amino-6-oxopimelate + L-Glutamate (R04467, EC 2.6.1.-). Catalysed by aminotransferase: araT (SANR_0042).
Step 7: N6-Acetyl-LL-2,6-diaminoheptanedioate <=> LL-2,6-Diaminoheptanedioate. N6-Acetyl-LL-2,6-diaminoheptanedioate + H2O <=> Acetate + LL-2,6-Diaminoheptanedioate (R02733, EC 3.5.1.47). Catalysed by N-acetyldiaminopimelate deacetylase: hipO (SANR_0210).
Step 8: LL-2,6-Diaminoheptanedioate <=> meso-2,6-Diaminoheptanedioate. Reaction R02735. No gene is listed for this step.
Step 9: meso-2,6-Diaminoheptanedioate => L-Lysine. meso-2,6-Diaminoheptanedioate <=> L-Lysine + CO2 (R00451, EC 4.1.1.20). Catalysed by diaminopimelate decarboxylase: lysA (SANR_1569).

[Lysine biosynthesis, succinyl-DAP pathway, aspartate => lysine (module M00016, partly present)]
Step 1: L-Aspartate => 4-Phospho-L-aspartate. Reaction R00480 (lysC), as in step 1 of module M00525.
Step 2: 4-Phospho-L-aspartate => L-Aspartate 4-semialdehyde. Reaction R02291 (asd), as in step 2 of module M00525.
Step 3: L-Aspartate 4-semialdehyde => (2S,4S)-4-Hydroxy-2,3,4,5-tetrahydrodipicolinate. Reaction R10147. No gene is listed for this step.
Step 4: (2S,4S)-4-Hydroxy-2,3,4,5-tetrahydrodipicolinate => 2,3,4,5-Tetrahydrodipicolinate. Reaction R04198 (dapB), as in step 4 of module M00525. Alternatively: Reaction R04199 (dapB), as in step 4 of module M00525.
Step 5: 2,3,4,5-Tetrahydrodipicolinate => N-Succinyl-2-L-amino-6-oxoheptanedioate. Succinyl-CoA + 2,3,4,5-Tetrahydrodipicolinate + H2O <=> CoA + N-Succinyl-2-L-amino-6-oxoheptanedioate (R04365, EC 2.3.1.117). Catalysed by 2,3,4,5-tetrahydropyridine-2,6-dicarboxylate N-succinyltransferase: dapD (SANR_0209).
Step 6: N-Succinyl-2-L-amino-6-oxoheptanedioate <=> N-Succinyl-LL-2,6-diaminoheptanedioate. Reaction R04475. No gene is listed for this step.
Step 7: N-Succinyl-LL-2,6-diaminoheptanedioate => LL-2,6-Diaminoheptanedioate. N-Succinyl-LL-2,6-diaminoheptanedioate + H2O <=> Succinate + LL-2,6-Diaminoheptanedioate (R02734, EC 3.5.1.18). Catalysed by succinyl-diaminopimelate desuccinylase: SANR_1628.
Step 8: LL-2,6-Diaminoheptanedioate <=> meso-2,6-Diaminoheptanedioate. Reaction R02735. No gene is listed for this step.
Step 9: meso-2,6-Diaminoheptanedioate => L-Lysine. Reaction R00451 (lysA), as in step 9 of module M00525.

[Further reactions]
  UDP-N-acetylmuramoyl-L-alanyl-gamma-D-glutamyl-meso-2,6-diaminopimelate => UDP-N-acetylmuramoyl-L-alanyl-D-glutamyl-6-carboxy-L-lysyl-D-alanyl-D-alanine. ATP + UDP-N-acetylmuramoyl-L-alanyl-gamma-D-glutamyl-meso-2,6-diaminopimelate + D-Alanyl-D-alanine <=> ADP + Orthophosphate + UDP-N-acetylmuramoyl-L-alanyl-D-glutamyl-6-carboxy-L-lysyl-D-alanyl-D-alanine (R04617, EC 6.3.2.10). Catalysed by UDP-N-acetylmuramoyl-tripeptide--D-alanyl-D-alanine ligase: murF (SANR_1509).
  L-Homoserine <=> L-Aspartate 4-semialdehyde. L-Homoserine + NAD+ <=> L-Aspartate 4-semialdehyde + NADH + H+ (R01773, EC 1.1.1.3). Catalysed by homoserine dehydrogenase: hom (SANR_1141).
  L-Homoserine <=> L-Aspartate 4-semialdehyde. L-Homoserine + NADP+ <=> L-Aspartate 4-semialdehyde + NADPH + H+ (R01775, EC 1.1.1.3). Catalysed by homoserine dehydrogenase: hom.
